GCF_001421785 (apachecolab/GEM-Generation-Pipeline): Glycolysis / Gluconeogenesis
Organism: an organism or community that the file does not name
23 reactions and 24 genes.
The model file names no subsystems; reactions are grouped by the subsystem or pathway that their identifiers have in BiGG, VMH, KEGG or MetaCyc, so a group may be only a fragment of its pathway.

1. Enolase (ENO), EC 4.2.1.11
   D-Glycerate 2-phosphate ⇌ H2O + Phosphoenolpyruvate  (cytosol)
   Genes: WP_056424575.1

2. Pyruvate kinase (PYK), EC 2.7.1.40
   ADP + H+ + Phosphoenolpyruvate → ATP + Pyruvate  (cytosol)
   Genes: WP_056422454.1 or WP_056424986.1

3. L-lactate dehydrogenase (LDH_L), EC 1.1.1.27
   L-Lactate + NAD+ ⇌ H+ + NADH + Pyruvate  (cytosol)
   Genes: WP_056423381.1

4. Pyruvate dehydrogenase (PDH), EC 1.2.1.51, 1.2.4.1, 1.8.1.4, 2.3.1.12
   CoA + NAD+ + Pyruvate → Acetyl-CoA + CO2 + NADH  (cytosol)
   Genes: WP_056426108.1 or WP_235523964.1

5. Pyruvate-ferredoxin oxidoreductase (POR_syn), EC 1.2.7.1, 1.2.7.11
   CoA + 2 Oxidized ferredoxin + Pyruvate → Acetyl-CoA + CO2 + 2 Reduced ferredoxin + H+  (cytosol)

6. Fructose-bisphosphate aldolase (FBA), EC 4.1.2.13
   D-Fructose 1,6-bisphosphate ⇌ Dihydroxyacetone phosphate + Glyceraldehyde 3-phosphate  (cytosol)
   Genes: WP_056424368.1

7. Triose-phosphate isomerase (TPI), EC 5.3.1.1
   Dihydroxyacetone phosphate ⇌ Glyceraldehyde 3-phosphate  (cytosol)
   Genes: WP_056424359.1 or WP_056425570.1

8. Glyceraldehyde-3-phosphate dehydrogenase (GAPD), EC 1.2.1.12, 1.2.1.59
   Glyceraldehyde 3-phosphate + NAD+ + Phosphate ⇌ 3-Phospho-D-glyceroyl phosphate + H+ + NADH  (cytosol)
   Genes: WP_056424353.1

9. Glyceraldehyde-3-phosphate dehydrogenase (NAD(P)+) (phosphorylating) (GAPDi_nadp), EC 1.2.1.13, 1.2.1.59
   3-Phospho-D-glyceroyl phosphate + H+ + NADPH → Glyceraldehyde 3-phosphate + NADP+ + Phosphate  (cytosol)
   Genes: WP_056424353.1

10. Phosphoglycerate kinase (PGK), EC 2.7.2.3
   3-Phospho-D-glycerate + ATP ⇌ 3-Phospho-D-glyceroyl phosphate + ADP  (cytosol)
   Genes: WP_056424359.1

11. Fructose-bisphosphatase (FBP), EC 3.1.3.11
   D-Fructose 1,6-bisphosphate + H2O → D-Fructose 6-phosphate + Phosphate  (cytosol)
   Genes: WP_056422161.1 or WP_056422608.1 or WP_056423760.1

12. Glucose 6 phosphate isomerase (G6PI3), EC 5.3.1.9
   Beta D glucose 6 phosphate ⇌ D-Fructose 6-phosphate  (cytosol)
   Genes: WP_056423032.1

13. Glucose-6-phosphate isomerase (PGI), EC 5.3.1.9
   D-Glucose 6-phosphate ⇌ D-Fructose 6-phosphate  (cytosol)
   Genes: WP_056423032.1

14. Glucose-6-phosphateisomerase,glycosome (PGI1c)
   Alpha-D-glucose 6 phosphate ⇌ D-Fructose 6-phosphate  (cytosol)
   Genes: WP_056423032.1

15. Glucose-1-phosphatase (G1PP), EC 3.1.3.10
   D-Glucose 1-phosphate + H2O → D-Glucose + Phosphate  (cytosol)
   Genes: WP_056426392.1

16. Aldose 1-epimerase (glucose) (GALM1)
   D-Glucose (glc__bD_c) ⇌ D-Glucose (glc__D_c)  (cytosol)
   Genes: WP_056423387.1

17. GalMr_2
   Alpha D-glucose ⇌ D-Glucose  (cytosol)
   Genes: WP_056428637.1

18. Hexokinase (D-glucose:ATP) (HEX1), EC 2.7.1.1, 2.7.1.2
   ATP + D-Glucose → ADP + D-Glucose 6-phosphate + H+  (cytosol)
   Genes: WP_056426922.1

19. Glucose-6-phosphate phosphatase (G6PP), EC 3.1.3.58, 3.1.3.9
   D-Glucose 6-phosphate + H2O → D-Glucose + Phosphate  (cytosol)
   Genes: WP_056426392.1

20. Glycine-cleavage complex (GCCc), EC 1.8.1.4
   Dihydrolipolprotein H2S2X + NAD+ → H+ + Lipoylprotein S2X + NADH  (cytosol)
   Genes: WP_056422188.1 and WP_056422191.1

21. Glucose-1-phosphate adenylyltransferase (GLGC), EC 2.7.7.27
   ATP + D-Glucose 1-phosphate + H+ → ADPglucose + Diphosphate  (cytosol)
   Genes: WP_056428718.1

22. Phosphoenolpyruvate carboxykinase (GTP) (PEPCK_re), EC 4.1.1.32
   GTP + Oxaloacetate → CO2 + GDP + Phosphoenolpyruvate  (cytosol)
   Genes: WP_056424865.1

23. Phosphoglycerate mutase (PGM), EC 5.4.2.1, 5.4.2.11, 5.4.2.12
   D-Glycerate 2-phosphate ⇌ 3-Phospho-D-glycerate  (cytosol)
   Genes: WP_056427982.1 or WP_056428942.1